Biotin metabolism in [Eubacterium] sp. CAG:192 (metagenomic species pangenome msp_0551)
Subsystem of Gut microbiome atlas model msp_0551, a genome-scale metabolic model of [Eubacterium] sp. CAG:192 (metagenomic species pangenome msp_0551). It holds 4 reactions.
The model file names no subsystems; reactions are grouped by the subsystem or pathway that their identifiers have in BiGG, VMH, KEGG or MetaCyc, so a group may be only a fragment of its pathway.

reaction | equation | compartment | EC | gene rule | PMID
Biotin:CoA ligase (AMP-forming) | PPi + Biotinyl-5-AMP -> ATP + H+ + BIOT | cytosol | 6.2.1.11, 6.3.4.9, 6.3.4.10, 6.3.4.11, 6.3.4.15 | - | -
7,8-Diaminononanoate:carbon-dioxide cyclo-ligase | ATP + CO2 + 7-8-Diaminononanoate -> ADP + Phosphate + 3 H+ + Dethiobiotin | cytosol | 6.3.3.3 | - | -
6-Carboxyhexanoyl-CoA:L-alanine C-carboxyhexanoyltransferase | L-Alanine + H+ + Pimeloyl-CoA -> CoA + CO2 + 8-Amino-7-oxononanoate | cytosol | 2.3.1.47 | - | -
Biotinyl-5'-AMP:apo-[carboxylase] ligase (AMP-forming) | Biotinyl-5-AMP + Apo-[carboxylase] -> AMP + Holo-[carboxylase] | cytosol | 6.3.4.9, 6.3.4.10, 6.3.4.11, 6.3.4.15 | - | -